Reactions with no subsystem in Streptococcus pneumoniae GA16531
Subsystem of AGORA2 Streptococcus pneumoniae GA16531, a genome-scale metabolic model of Streptococcus pneumoniae GA16531, version 2.01. It holds 5 reactions and 4 genes.

reaction | equation | compartment | EC | gene rule | PMID
ATPS4: ATP synthase (four protons for one ATP) | ADP [cytosol] + 4 H+ [extracellular space] + phosphate [cytosol] -> ATP [cytosol] + H2O [cytosol] + 3 H+ [cytosol] | several | 3.6.3.14 | SPAR40_RS10945 and SPAR40_RS10940 and unknown genes and SPAR40_RS10950 and unknown genes and SPAR40_RS10955 | -
TMAOR1: Trimethylamine N-oxide reductase (menaquinol 8) | H+ + Menaquinol 8 + Trimethylamine N-oxide -> H2O + Menaquinone 8 + trimethylamine | cytosol | 1.6.6.9 | - | -
bio1 | 0.0079397 10-Formyltetrahydrofolate + 0.0079397 2-Demethylmenaquinone 8 + 0.0079397 5-Methyltetrahydrofolate + 0.0079397 acyl carrier protein + 0.0018061 Peptidoglycan polymer (n subunits) + 0.0079397 Adenosylcobalamin + 0.0018061 Anteisoheptadecanoyllipoteichoic acid (n=24), linked, unsubstituted + 0.0018061 Anteisoheptadecanoyllipoteichoic acid (n=24), linked, N-acetyl-D-glucosamine + 0.0018061 Anteisoheptadecanoyllipoteichoic acid (n=24), linked, D-alanine substituted + 0.0018061 Anteisoheptadecanoyllipoteichoic acid (n=24), linked, glucose substituted + 0.26756 L-alanine + 0.0079397 S-Adenosyl-L-methionine + 0.1934 L-arginine + 0.14833 L-asparagine + 0.14833 L-aspartate + 41.2914 ATP + 0.0079397 calcium(2+) + 0.0079397 Chloride + 0.0085871 cardiolipin (tetraoctadecanoyl, n-C18:0) + 0.0085871 cardiolipin (14-methyl-hexadecanoyl, anteiso-C17) + 0.0085871 cardiolipin (15-methyl-hexadecanoyl, iso-C17) + 0.0079397 CoA + 0.0079397 Co2+ + 0.026124 CTP + 0.0079397 Cu2+ + 0.056954 L-cysteine + 0.016153 dATP + 0.010724 dCTP + 0.010724 dGTP + DNA replication + 0.016153 dTTP + 0.0079397 FAD + 0.0079397 Fe2+ + 0.0079397 Fe3+ + 0.261 L-glutamine + 0.261 L-glutamate + 0.40933 Glycine + 0.0018061 glycerol teichoic acid (n=45), linked, unsubstituted + 0.0018061 glycerol teichoic acid (n=45), linked, D-ala substituted + 0.0018061 glycerol teichoic acid (n=45), linked, glucose substituted + 0.0079397 Reduced glutathione + 0.042403 GTP + 41.257 H+ + 0.081948 L-histidine + 0.0018061 Isoheptadecanoyllipoteichoic acid (n=24), linked, unsubstituted + 0.0018061 Isoheptadecanoyllipoteichoic acid (n=24), linked, N-acetyl-D-glucosamine + 0.0018061 Isoheptadecanoyllipoteichoic acid (n=24), linked, D-alanine substituted + 0.0018061 Isoheptadecanoyllipoteichoic acid (n=24), linked, glucose substituted + 0.27043 L-isoleucine + 0.0079397 potassium + 0.34746 L-leucine + 0.3237 L-lysine + 0.1135 L-methionine + 0.0079397 magnesium + 0.0079397 Mn2+ + 0.0079397 Menaquinone 8 + 0.0079397 NAD+ + 0.0079397 NADP+ + 0.0085871 phosphatidylethanolamine (dioctadecanoyl, n-C18:0) + 0.0085871 Phosphatidylethanolamine (14-methyl-hexadecanoyl, anteiso-C17) + 0.0085871 Phosphatidylethanolamine (15-methyl-hexadecanoyl, iso-C17) + 0.0085871 Phosphatidylglycerol (dioctadecanoyl, n-C18:0) + 0.0085871 Phosphatidylglycerol (14-methyl-hexadecanoyl, anteiso-C17) + 0.0085871 Phosphatidylglycerol (15-methyl-hexadecanoyl, iso-C17) + 0.17619 L-phenylalanine + 0.0079397 Protoheme + 0.16103 L-proline + Protein biosynthesis + 0.0079397 Putrescine + 0.0079397 Pyridoxal 5-phosphate + 0.0079397 Ubiquinone-8 + 0.0079397 Riboflavin + RNA transcription + 0.21675 L-serine + 0.0079397 Siroheme + 0.0079397 sulfate + 0.0079397 Spermidine + 0.0018061 Stearoyllipoteichoic acid (n=24), linked, unsubstituted + 0.0018061 Stearoyllipoteichoic acid (n=24), linked, N-acetyl-D-glucosamine + 0.0018061 Stearoyllipoteichoic acid (n=24), linked, D-alanine substituted + 0.0018061 Stearoyllipoteichoic acid (n=24), linked, glucose substituted + 0.0018061 minor teichoic acid (acetylgalactosamine glucose phosphate, n=30) + 0.0079397 5,6,7,8-Tetrahydrofolate + 0.0079397 Thiamine diphosphate + 0.18684 L-threonine + 0.054496 L-tryptophan + 0.11104 L-tyrosine + 0.0018061 Undecaprenyl diphosphate + 0.028225 UTP + 0.30772 L-valine + 0.0079397 Zinc -> 0.0072242 Peptidoglycan polymer (n-1 subunits) + 41.257 ADP + 0.0079397 apoprotein + Produced biomass + 0.0079397 Cobinamide + 0.0079397 5,6-Dimethylbenzimidazole + 45.354 H2O + 41.2491 phosphate + 0.1849 Diphosphate | cytosol | - | - | -
NADH8: NADH dehydrogenase (demethylmenaquinone-8 & 2.8 protons) | 2-Demethylmenaquinone 8 [cytosol] + 3.8 H+ [cytosol] + NADH [cytosol] -> 2-Demethylmenaquinol 8 [cytosol] + 2.8 H+ [extracellular space] + NAD+ [cytosol] | several | 1.6.5.3 | - | -
TMAOR2: Trimethylamine N-oxide reductase (demethylmenaquinol 8) | 2-Demethylmenaquinol 8 + H+ + Trimethylamine N-oxide -> 2-Demethylmenaquinone 8 + H2O + trimethylamine | cytosol | 1.6.6.9 | - | -

Genes: SPAR40_RS10945, SPAR40_RS10940, SPAR40_RS10950, SPAR40_RS10955